One subsystem of EMBL GEMs Lactobacillus amylolyticus L6, a genome-scale metabolic model of Lactobacillus amylolyticus L6: 8 reactions and 3 genes.
The model file names no subsystems; reactions are grouped by the subsystem or pathway that their identifiers have in BiGG, VMH, KEGG or MetaCyc, so a group may be only a fragment of its pathway.

1. Glycolaldehyde dehydrogenase, EC 1.2.1.21
   Glycolaldehyde + H2O + NAD+ => Glycolate + 2 H+ + NADH  (cytosol)

2. Methylenetetrahydrofolate dehydrogenase (NADP), EC 1.5.1.5
   5,10-Methylenetetrahydrofolate + NADP+ <=> 5,10-Methenyltetrahydrofolate + NADPH  (cytosol)
   Genes: WP_006351530.1

3. Methenyltetrahydrofolate cyclohydrolase, EC 3.5.4.9
   H2O + 5,10-Methenyltetrahydrofolate <=> 10-Formyltetrahydrofolate + H+  (cytosol)
   Genes: WP_006351530.1 or WP_080881396.1

4. Tetrahydrofolate aminomethyltransferase, EC 2.1.2.10
   H2O + 5,10-Methenyltetrahydrofolate => 5-Formyltetrahydrofolate + H+  (cytosol)

5. 5-Formyltetrahydrofolate, EC 2.1.2.5
   5-Formyltetrahydrofolate + L-Glutamate + H+ => 5,6,7,8-Tetrahydrofolate + N-Formyl-L-glutamate  (cytosol)

6. Formate-tetrahydrofolate ligase, EC 6.3.4.3
   ATP + Formate + 5,6,7,8-Tetrahydrofolate => 10-Formyltetrahydrofolate + ADP + Phosphate  (cytosol)
   Genes: WP_080881396.1

7. Dihydrofolate reductase
   7,8-Dihydrofolate + NADP+ <=> NADPH + Folate  (cytosol)
   Genes: WP_006352319.1

8. Folate reductase, EC 1.5.1.3
   NADPH + Folate => 7,8-Dihydrofolate + NADP+  (cytosol)

Genes: WP_006352319.1, WP_080881396.1, WP_006351530.1

Subsystem: Folate Metabolism